A KEGG organism pathway
Organism: Glaesserella parasuis ZJ0906 (Prokaryotes > Bacteria > other Gammaproteobacteria > Glaesserella)
The steps and any description are KEGG's general ones. This genome's genes are matched to them by orthology.

Reaction sequence 1
1) Pyruvate => (S)-2-Acetolactate. (S)-2-Acetolactate + CO2 <=> 2 Pyruvate (R00226, EC 2.2.1.6). Catalysed by acetolactate synthase I/II/III large subunit: K756_06355, K756_07000; acetolactate synthase I/III small subunit: ilvH (K756_07005); acetolactate synthase II small subunit: ilvM (K756_06350).
2) (S)-2-Acetolactate <=> 3-Hydroxy-3-methyl-2-oxobutanoic acid (R05071, EC 1.1.1.86). Catalysed by ketol-acid reductoisomerase: K756_00020.
3) 3-Hydroxy-3-methyl-2-oxobutanoic acid <=> (R)-2,3-Dihydroxy-3-methylbutanoate. (R)-2,3-Dihydroxy-3-methylbutanoate + NADP+ <=> 3-Hydroxy-3-methyl-2-oxobutanoic acid + NADPH + H+ (R04440, EC 1.1.1.86). Catalysed by ketol-acid reductoisomerase: K756_00020.
- Alternative to steps 2-3: (S)-2-Acetolactate => (R)-2,3-Dihydroxy-3-methylbutanoate. (R)-2,3-Dihydroxy-3-methylbutanoate + NADP+ <=> (S)-2-Acetolactate + NADPH + H+ (R04439, EC 1.1.1.86). Catalysed by ketol-acid reductoisomerase: K756_00020.
4) (R)-2,3-Dihydroxy-3-methylbutanoate => 3-Methyl-2-oxobutanoic acid. (R)-2,3-Dihydroxy-3-methylbutanoate <=> 3-Methyl-2-oxobutanoic acid + H2O (R04441, EC 4.2.1.9). Catalysed by dihydroxy-acid dehydratase: K756_02825.
5) 3-Methyl-2-oxobutanoic acid => L-Valine. L-Valine + 2-Oxoglutarate <=> 3-Methyl-2-oxobutanoic acid + L-Glutamate (R01214, EC 2.6.1.42). Catalysed by branched-chain amino acid aminotransferase: K756_08135.
6) New starting compound: 2-Oxobutanoate => (S)-2-Aceto-2-hydroxybutanoate. Pyruvate + 2-Oxobutanoate <=> (S)-2-Aceto-2-hydroxybutanoate + CO2 (R08648, EC 2.2.1.6). Catalysed by acetolactate synthase I/II/III large subunit: K756_06355, K756_07000; acetolactate synthase I/III small subunit: ilvH; acetolactate synthase II small subunit: ilvM.
7) (S)-2-Aceto-2-hydroxybutanoate <=> (R)-3-Hydroxy-3-methyl-2-oxopentanoate (R05069, EC 1.1.1.86). Catalysed by ketol-acid reductoisomerase: K756_00020.
8) (R)-3-Hydroxy-3-methyl-2-oxopentanoate <=> (R)-2,3-Dihydroxy-3-methylpentanoate. (R)-2,3-Dihydroxy-3-methylpentanoate + NADP+ <=> (R)-3-Hydroxy-3-methyl-2-oxopentanoate + NADPH + H+ (R05068, EC 1.1.1.86). Catalysed by ketol-acid reductoisomerase: K756_00020.
9) (R)-2,3-Dihydroxy-3-methylpentanoate => (S)-3-Methyl-2-oxopentanoic acid. (R)-2,3-Dihydroxy-3-methylpentanoate <=> (S)-3-Methyl-2-oxopentanoic acid + H2O (R05070, EC 4.2.1.9). Catalysed by dihydroxy-acid dehydratase: K756_02825.
10) (S)-3-Methyl-2-oxopentanoic acid => L-Isoleucine. L-Isoleucine + 2-Oxoglutarate <=> (S)-3-Methyl-2-oxopentanoic acid + L-Glutamate (R02199, EC 2.6.1.42). Catalysed by branched-chain amino acid aminotransferase: K756_08135.

Reaction sequence 2
1) 3-Methyl-2-oxobutanoic acid + Acetyl-CoA => alpha-Isopropylmalate. alpha-Isopropylmalate + CoA <=> Acetyl-CoA + 3-Methyl-2-oxobutanoic acid + H2O (R01213, EC 2.3.3.13). Catalysed by 2-isopropylmalate synthase: K756_09060.
2) alpha-Isopropylmalate <=> (2R,3S)-3-Isopropylmalate. alpha-Isopropylmalate <=> 2-Isopropylmaleate + H2O (R03968, EC 4.2.1.33). Catalysed by 3-isopropylmalate/(R)-2-methylmalate dehydratase large subunit: K756_04845; 3-isopropylmalate/(R)-2-methylmalate dehydratase small subunit: leuD (K756_04850). Then: (2R,3S)-3-Isopropylmalate <=> 2-Isopropylmaleate + H2O (R04001, EC 4.2.1.33). Catalysed by 3-isopropylmalate/(R)-2-methylmalate dehydratase large subunit: K756_04845; 3-isopropylmalate/(R)-2-methylmalate dehydratase small subunit: leuD.
3) (2R,3S)-3-Isopropylmalate => 4-Methyl-2-oxopentanoate. (2R,3S)-3-Isopropylmalate + NAD+ <=> (2S)-2-Isopropyl-3-oxosuccinate + NADH + H+ (R04426, EC 1.1.1.85). Catalysed by 3-isopropylmalate dehydrogenase: K756_06995. Then: 4-Methyl-2-oxopentanoate + CO2 <=> (2S)-2-Isopropyl-3-oxosuccinate (R01652). Non-enzymatic.

Reaction sequence 3 (genes listed for only part of it)
1) Pyruvate => (R)-2-Methylmalate. Reaction R07399. No gene is listed for this step.
2) (R)-2-Methylmalate => 2-Methylmaleate. (R)-2-Methylmalate <=> 2-Methylmaleate + H2O (R03896, EC 4.2.1.35). Catalysed by 3-isopropylmalate/(R)-2-methylmalate dehydratase large subunit: K756_04845; 3-isopropylmalate/(R)-2-methylmalate dehydratase small subunit: leuD.
3) 2-Methylmaleate => D-erythro-3-Methylmalate. 2-Methylmaleate + H2O <=> D-erythro-3-Methylmalate (R03898, EC 4.2.1.35). Catalysed by 3-isopropylmalate/(R)-2-methylmalate dehydratase large subunit: K756_04845; 3-isopropylmalate/(R)-2-methylmalate dehydratase small subunit: leuD.
4) D-erythro-3-Methylmalate => 2-Oxobutanoate. 2-Oxobutanoate + CO2 + NADH + H+ <=> D-erythro-3-Methylmalate + NAD+ (R00994, EC 1.1.1.85). Catalysed by 3-isopropylmalate dehydrogenase: K756_06995.

Further reactions
- L-Threonine => 2-Oxobutanoate. L-Threonine <=> 2-Oxobutanoate + Ammonia (R00996, EC 4.3.1.19). Catalysed by threonine dehydratase: K756_01550.
- 3-Methyl-2-oxobutanoic acid <=> L-Valine. L-Valine + Pyruvate <=> 3-Methyl-2-oxobutanoic acid + L-Alanine (R01215, EC 2.6.1.66). Catalysed by alanine-synthesizing transaminase: K756_00375.
- L-Leucine <=> 4-Methyl-2-oxopentanoate. L-Leucine + 2-Oxoglutarate <=> 4-Methyl-2-oxopentanoate + L-Glutamate (R01090, EC 2.6.1.42). Catalysed by branched-chain amino acid aminotransferase: K756_08135.

This pathway is Valine, leucine and isoleucine biosynthesis - Glaesserella parasuis ZJ0906.
KEGG pathway hpaz00290
Class: Metabolism > Amino acid metabolism

Modules complete in this genome
- Valine/isoleucine biosynthesis, pyruvate => valine / 2-oxobutanoate => isoleucine (M00019)
- Isoleucine biosynthesis, threonine => 2-oxobutanoate => isoleucine (M00570)
- Leucine biosynthesis, 2-oxoisovalerate => 2-oxoisocaproate (M00432)
